De Novo Triacylglycerol Biosynthesis TG(15:0/24:1(15Z)/22:1(13Z)) (SMP0017290, PW018165)

Organism: Homo sapiens
Category: Metabolic

Summary
A triglyceride (TG, triacylglycerol, TAG, or triacylglyceride) is an ester derived from glycerol and three fatty acids. Triglycerides are the main constituents of body fat in humans and other animals, as well as vegetable fat. They are also present in the blood to enable the bidirectional transference of adipose fat and blood glucose from the liver, and are a major component of human skin oils. (Wikipedia) De novo biosynthesis of triglycerides is also known as the phosphatidic acid pathway, and it is mainly associated with the liver and adipose tissue. All membrane-localized enzymes are coloured dark green in the image. First, dihydroxyacetone phosphate (or glycerone phosphate) from glycolysis is used by the cytosolic enzyme glycerol-3-phosphate dehydrogenase [NAD(+)] to synthesize sn-glycerol 3-phosphate. Second, the mitochondrial outer membrane enzyme glycerol-3-phosphate acyltransferase esterifies an acyl-group to the sn-1 position of sn-glycerol 3-phosphate to form 1-acyl-sn-glycerol 3-phosphate (lysophosphatidic acid or LPA). The next three steps are localized to the endoplasmic reticulum membrane. The enzyme 1-acyl-sn-glycerol-3-phosphate acyltransferase converts LPA into phosphatidic acid (1,2-diacyl-sn-glycerol 3-phosphate) by esterifying an acyl-group to the sn-2 position of the glycerol backbone. Next, magnesium-dependent phosphatidate phosphatase catalyzes the conversion of phosphatidic acid into diacylglycerol. Last, the enzyme diacylglycerol O-acyltransferase synthesizes triacylglycerol from diacylglycerol and a fatty acyl-CoA.

Steps
1. NADH + Dihydroxyacetone phosphate + Hydrogen Ion => NAD + Glycerol 3-phosphate; catalysed by Glycerol-3-phosphate dehydrogenase [NAD(+)], cytoplasmic (GPD1)
2. Pentadecanoyl-CoA + Glycerol 3-phosphate => Coenzyme A + LPA(15:0/0:0); catalysed by Glycerol-3-phosphate acyltransferase 1, mitochondrial (GPAM)
3. Nervonoyl-CoA + LPA(15:0/0:0) => Coenzyme A + PA(15:0/24:1(15Z)); catalysed by 1-acyl-sn-glycerol-3-phosphate acyltransferase alpha (AGPAT1)
4. Water + PA(15:0/24:1(15Z)) => DG(15:0/24:1(15Z)/0:0) + Phosphate; catalysed by Phosphatidate phosphatase LPIN1 (LPIN1)
5. DG(15:0/24:1(15Z)/0:0) + Erucoyl-CoA => Coenzyme A + TG(15:0/24:1(15Z)/22:1(13Z)); catalysed by Diacylglycerol O-acyltransferase 1 (DGAT1)

Linked pathways
Glycolysis via Dihydroxyacetone phosphate

Proteins
Glycerol-3-phosphate acyltransferase 1, mitochondrial (GPAM, Q9HCL2); Glycerol-3-phosphate dehydrogenase [NAD(+)], cytoplasmic (GPD1, P21695); 1-acyl-sn-glycerol-3-phosphate acyltransferase alpha (AGPAT1, Q99943); Diacylglycerol O-acyltransferase 1 (DGAT1, O75907); Phosphatidate phosphatase LPIN1 (LPIN1, Q14693)

Metabolites
Coenzyme A; DG(15:0/24:1(15Z)/0:0); Dihydroxyacetone phosphate; Erucoyl-CoA; Glycerol 3-phosphate; Hydrogen Ion; LPA(15:0/0:0); NAD; NADH; Nervonoyl-CoA; PA(15:0/24:1(15Z)); Pentadecanoyl-CoA; Phosphate; TG(15:0/24:1(15Z)/22:1(13Z)); Water

References
PMID 18238778, PMID 21873652, PMID 16214399, PMID 8944226, PMID 24549054, PMID 7772607, PMID 14702039, PMID 17974005